One subsystem of ModelinRefCondition_phllqne_c (bgoli/cbmpy-dev), a genome-scale metabolic model of an organism or community that the file does not name: 4 reactions.
The model file names no subsystems; reactions are grouped by the subsystem or pathway that their identifiers have in BiGG, VMH, KEGG or MetaCyc, so a group may be only a fragment of its pathway.

1. cob(II)yrinic acid a,c-diamide reductase
   NADH + 2 Cob(II)yrinate a,c diamide => H+ + NAD+ + 2 Cob(I)yrinate a,c diamide  (cytosol)

2. phosphopantothenate-cysteine ligase, EC 6.3.2.5
   CTP + L-Cysteine + D-4'-Phosphopantothenate => H+ + Phosphate + CDP + N-((R)-4-Phosphopantothenoyl)-L-cysteine  (cytosol)

3. adenosylcobinamide-phosphate synthase, EC 6.3.1.10
   ATP + Adenosyl cobyrinate hexaamide, Adenosylcobyric acid + D-1-Aminopropan-2-ol O-phosphate => ADP + H+ + Adenosyl cobinamide phosphate + Phosphate  (cytosol)

4. adenosylcobinamide-phosphate synthase, EC 6.3.1.10
   ATP + Adenosyl cobyrinate hexaamide, Adenosylcobyric acid + 1-Aminopropan-2-ol => ADP + H+ + Phosphate + Adenosyl cobinamide  (cytosol)

Subsystem: Vitamins and Cofactor Biosynthesis